Cardiolipin Biosynthesis CL(10:0/i-12:0/13:0/i-18:0) (SMP0180154)

Organism: Homo sapiens
Category: Metabolic

Summary
Cardiolipin (CL) is an important component of the inner mitochondrial membrane where it constitutes about 20% of the total lipid composition. It is essential for the optimal function of numerous enzymes that are involved in mitochondrial energy metabolism (Wikipedia). Cardiolipin biosynthesis occurs mainly in the mitochondria, but there also exists an alternative synthesis route for CDP-diacylglycerol that takes place in the endoplasmic reticulum. This second route may supplement this pathway. All membrane-localized enzymes are coloured dark green in the image. First, dihydroxyacetone phosphate (or glycerone phosphate) from glycolysis is used by the cytosolic enzyme glycerol-3-phosphate dehydrogenase [NAD(+)] to synthesize sn-glycerol 3-phosphate. Second, the mitochondrial outer membrane enzyme glycerol-3-phosphate acyltransferase esterifies an acyl-group to the sn-1 position of sn-glycerol 3-phosphate to form 1-acyl-sn-glycerol 3-phosphate (lysophosphatidic acid or LPA). Third, the enzyme 1-acyl-sn-glycerol-3-phosphate acyltransferase converts LPA into phosphatidic acid (PA or 1,2-diacyl-sn-glycerol 3-phosphate) by esterifying an acyl-group to the sn-2 position of the glycerol backbone. PA is then transferred to the inner mitochondrial membrane to continue cardiolipin synthesis. Fourth, magnesium-dependent phosphatidate cytidylyltransferase catalyzes the conversion of PA into CDP-diacylglycerol. Fifth, CDP-diacylglycerol--glycerol-3-phosphate 3-phosphatidyltransferase synthesizes phosphatidylglycerophosphate (PGP). Sixth, phosphatidylglycerophosphatase and protein-tyrosine phosphatase dephosphorylates PGP to form phosphatidylglycerol (PG). Last, cardiolipin synthase catalyzes the synthesis of cardiolipin by transferring a phosphatidyl group from a second CDP-diacylglycerol to PG. It requires a divalent metal cation cofactor.

Proteins
Glycerol-3-phosphate dehydrogenase [NAD(+)], cytoplasmic (GPD1, P21695); 1-Acyl-sn-glycerol-3-phosphate acyltransferase epsilon (AGPAT5, Q9NUQ2); Phosphatidate cytidylyltransferase 2 (CDS2, O95674); CDP-diacylglycerol--glycerol-3-phosphate 3-phosphatidyltransferase, mitochondrial (PGS1, Q32NB8); Phosphatidylglycerophosphatase and protein-tyrosine phosphatase 1 (PTPMT1, Q8WUK0); Cardiolipin synthase (CRLS1, Q9UJA2); Glycerol-3-phosphate acyltransferase

Genes in the diagram
GPAM

Metabolites
Coenzyme A; Cytidine monophosphate; Cytidine triphosphate; Decanoyl-CoA; Dihydroxyacetone phosphate; Glycerol 3-phosphate; Hydrogen Ion; Isododecanoyl-CoA; LysoPA(10:0/0:0); NAD; NADH; PA(10:0/i-12:0); PG(16:0/16:0); Phosphate; Pyrophosphate; Water

Reactions among these elements
1. Dihydroxyacetone phosphate + NADH => Glycerol 3-phosphate + NAD; enzyme: Glycerol-3-phosphate dehydrogenase [NAD(+)], cytoplasmic (GPD1)
2. Decanoyl-CoA + Glycerol 3-phosphate => Coenzyme A + LysoPA(10:0/0:0); enzyme: Glycerol-3-phosphate acyltransferase (GPAM), glycerol-3-phosphate acyltransferase
3. LysoPA(10:0/0:0) + Isododecanoyl-CoA => Coenzyme A + PA(10:0/i-12:0); enzyme: 1-Acyl-sn-glycerol-3-phosphate acyltransferase epsilon

References
PMID 16678169, PMID 21173190, PMID 22409430, PMID 18238778, PMID 24549054, PMID 7772607, PMID 14702039, PMID 17974005